AGORA 1.03 Bacteroides coprophilus DSM 18228: Pyrimidine synthesis
Organism: Bacteroides coprophilus DSM 18228
15 reactions and 18 genes.

1. Carbamoyl-Phosphate Synthase (Glutamine-Hydrolysing), EC 6.3.5.5
   2 ATP + L-glutamine + H2O + Bicarbonate => 2 ADP + Carbamoyl phosphate + L-glutamate(1-) + 2 H+ + phosphate  (cytosol)
   Genes: 547042.5.peg.2318 or (547042.5.peg.2586 and 547042.5.peg.2587)

2. aspartate carbamoyltransferase, EC 2.1.3.2
   L-aspartate(1-) + Carbamoyl phosphate => N-Carbamoyl-L-aspartate + H+ + phosphate  (cytosol)
   Genes: 547042.5.peg.68

3. Dihydroorotase, EC 3.5.2.3
   (S)-dihydroorotate + H2O <=> N-Carbamoyl-L-aspartate + H+  (cytosol)
   Genes: 547042.5.peg.2560

4. CTP Synthase (Glutamine), EC 6.3.4.2
   ATP + L-glutamine + H2O + UTP => ADP + CTP + L-glutamate(1-) + 2 H+ + phosphate  (cytosol)
   Genes: 547042.5.peg.59

5. dihydoorotic acid dehydrogenase (quinone8)
   (S)-dihydroorotate + Ubiquinone-8 => Orotate + Ubiquinol-8  (cytosol)
   Genes: 547042.5.peg.1264 or (547042.5.peg.2231 and 547042.5.peg.2232)

6. Orotidine-5-phosphate pyrophosphate phosphoribosyltransferase
   Orotate + 5-Phospho-alpha-D-ribose 1-diphosphate => Orotidine 5-phosphate + Diphosphate  (cytosol)
   Genes: 547042.5.peg.2183

7. Orotidine-5-Phosphate Decarboxylase, EC 4.1.1.23
   H+ + Orotidine 5-phosphate => CO2 + UMP  (cytosol)
   Genes: 547042.5.peg.2694

8. dihydroorotic acid (menaquinone-8)
   (S)-dihydroorotate + Menaquinone 8 => Menaquinol 8 + Orotate  (cytosol)
   Genes: 547042.5.peg.2231 and 547042.5.peg.2232

9. Fumarate dependent DHORD, EC 1.3.98.1
   (S)-dihydroorotate + Fumarate => Orotate + Succinate  (cytosol)
   Genes: 547042.5.peg.1264

10. (S)-Dihydroorotateoxygen oxidoreductase, EC 1.3.99.11
   (S)-dihydroorotate + O2 => Hydrogen peroxide + Orotate  (cytosol)
   Genes: 547042.5.peg.1264 or (547042.5.peg.2231 and 547042.5.peg.2232)

11. Uridine Kinase (ATP:Uridine), EC 2.7.1.213, 2.7.1.48
   ATP + Uridine => ADP + H+ + UMP  (cytosol)
   Genes: 547042.5.peg.2163 or 547042.5.peg.963

12. uridine kinase (GTP:Uridine), EC 2.7.1.48
   GTP + Uridine => GDP + H+ + UMP  (cytosol)
   Genes: 547042.5.peg.2163 or 547042.5.peg.963

13. Urik3, EC 2.7.1.48
   ITP(3-) + Uridine => H+ + IDP(3-) + UMP  (cytosol)
   Genes: 547042.5.peg.2163 or 547042.5.peg.963

14. uridine kinase (dTTP:Uridine)
   dTTP + Uridine => dTDP + H+ + UMP  (cytosol)

15. yUMP synthetase
   alpha-D-Ribose 5-phosphate + uracil <=> H2O + Pseudouridine 5-phosphate  (cytosol)
   Genes: (547042.5.peg.1126 and 547042.5.peg.609 and 547042.5.peg.920) or (547042.5.peg.290 and 547042.5.peg.816)

Genes: 547042.5.peg.68, 547042.5.peg.2318, 547042.5.peg.2586, 547042.5.peg.2587, 547042.5.peg.59, 547042.5.peg.1264, 547042.5.peg.2231, 547042.5.peg.2232, 547042.5.peg.2560, 547042.5.peg.2694, 547042.5.peg.2183, 547042.5.peg.2163, 547042.5.peg.963, 547042.5.peg.1126, 547042.5.peg.609, 547042.5.peg.920, 547042.5.peg.290, 547042.5.peg.816